One subsystem of KBase model GCF_000024505.1, a genome-scale metabolic model of Anaplasma centrale str. Israel: 8 reactions and 4 genes.
The model file names no subsystems; reactions are grouped by the subsystem or pathway that their identifiers have in BiGG, VMH, KEGG or MetaCyc, so a group may be only a fragment of its pathway.

1. rxn03012, EC 3.5.99.-
   L-2-Amino-6-oxopimelate => H2O + H+ + tetrahydrodipicolinate  (cytosol)

2. Succinyl-CoA:2,3,4,5-tetrahydropyridine-2,6-dicarboxylate N-succinyltransferase, EC 2.3.1.117
   CoA + N-Succinyl-L-2-amino-6-oxopimelate => H2O + Succinyl-CoA + tetrahydrodipicolinate  (cytosol)
   Genes: ACIS_RS00325

3. N-Succinyl-LL-2,6-diaminoheptanedioate amidohydrolase, EC 3.5.1.18
   H2O + N-Succinyl-L-2,6-diaminopimelate <=> Succinate + LL-2,6-Diaminopimelate  (cytosol)
   Genes: ACIS_RS05005

4. LL-2,6-Diaminoheptanedioate 2-epimerase, EC 5.1.1.7
   LL-2,6-Diaminopimelate <=> meso-2,6-Diaminopimelate  (cytosol)
   Genes: ACIS_RS00355

5. UDP-N-acetylmuramoyl-L-alanyl-D-glutamate:(L)-meso-2,6-diaminoheptanedioate gamma-ligase (ADP-forming), EC 6.3.2.13
   ATP + meso-2,6-Diaminopimelate + UDP-N-acetylmuramoyl-L-alanyl-D-glutamate => ADP + Phosphate + H+ + UDP-N-acetylmuramoyl-L-alanyl-D-gamma-glutamyl-meso-2-6-diaminopimelate  (cytosol)
   Genes: ACIS_RS04195

6. UDP-N-acetylmuramoyl-L-alanyl-D-glutamyl-meso-2,6-diaminoheptanedioate:D-alanyl-D-alanine ligase(ADP-forming), EC 6.3.2.10, 6.3.2.15
   ATP + Ala-Ala + UDP-N-acetylmuramoyl-L-alanyl-D-gamma-glutamyl-meso-2-6-diaminopimelate => ADP + Phosphate + H+ + UDP-N-acetylmuramoyl-L-alanyl-D-glutamyl-6-carboxy-L-lysyl-D-alanyl- D-alanine  (cytosol)

7. meso-2,6-diaminoheptanedioate carboxy-lyase (L-lysine-forming), EC 4.1.1.20
   H+ + meso-2,6-Diaminopimelate => CO2 + L-Lysine  (cytosol)

8. 2,3,4,5-Tetrahydrodipicolinate:NADP+ oxidoreductase, EC 1.3.1.26
   NADPH + H+ + Dihydrodipicolinate => NADP + tetrahydrodipicolinate  (cytosol)

Genes: ACIS_RS00355, ACIS_RS04195, ACIS_RS00325, ACIS_RS05005

Subsystem: Lysine biosynthesis